Phosphate and sulfur in Comamonas testosteroni
Subsystem of Comamonas testosteroni S28 (Dengtongchu/Genome-metabolic-model), a genome-scale metabolic model of Comamonas testosteroni. It holds 7 reactions and 1 gene.
The model file names no subsystems; reactions are grouped by the subsystem or pathway that their identifiers have in BiGG, VMH, KEGG or MetaCyc, so a group may be only a fragment of its pathway.

1. FMN dependent monooxygenase  ethanesulfonate (FDMO1)
   Ethanesulfonate + Flavin mononucleotide reduced C17H21N4O9P + O2 -> Acetaldehyde + FMN C17H19N4O9P + H2O + H+ + Sulfite  (cytosol)
   Genes: NODE_8_length_334676_cov_62_136907_286
   MetaNetX MNXR99486

2. FMN dependent monooxygenase  butanesulfonate (FDMO2_1)
   Butanesulfonate + Flavin mononucleotide reduced C17H21N4O9P + O2 -> Butanal + FMN C17H19N4O9P + H2O + H+ + Sulfite  (cytosol)
   Genes: NODE_8_length_334676_cov_62_136907_286
   MetaNetX MNXR99488

3. FMN dependent monooxygenase  hexanesulfonate (FDMO3_1)
   Flavin mononucleotide reduced C17H21N4O9P + Hexanesulfonate + O2 -> FMN C17H19N4O9P + H2O + H+ + Hexanal + Sulfite  (cytosol)
   Genes: NODE_8_length_334676_cov_62_136907_286
   MetaNetX MNXR99490

4. FMN dependent monooxygenase  taurine (FDMO4_1)
   Flavin mononucleotide reduced C17H21N4O9P + O2 + Taurine -> Aminoacetaldehyde C2H5NO + FMN C17H19N4O9P + H2O + H+ + Sulfite  (cytosol)
   Genes: NODE_8_length_334676_cov_62_136907_286
   MetaNetX MNXR99492

5. FMN dependent monooxygenase  sulfoacetate (FDMO5_1)
   Flavin mononucleotide reduced C17H21N4O9P + O2 + Sulfoacetate -> FMN C17H19N4O9P + Glyoxylate + H2O + H+ + Sulfite  (cytosol)
   Genes: NODE_8_length_334676_cov_62_136907_286
   MetaNetX MNXR99494

6. FMN dependent monooxygenase  isethionate (FDMO6_1)
   Flavin mononucleotide reduced C17H21N4O9P + Isethionate + O2 -> FMN C17H19N4O9P + Glycolaldehyde + H2O + H+ + Sulfite  (cytosol)
   Genes: NODE_8_length_334676_cov_62_136907_286
   MetaNetX MNXR99496

7. FmnRD dependent monooxygenase  methanesulfonate (FDMO_1)
   Flavin mononucleotide reduced C17H21N4O9P + Methanesulfonate + O2 -> Formaldehyde + FMN C17H19N4O9P + H2O + H+ + Sulfite  (cytosol)
   Genes: NODE_8_length_334676_cov_62_136907_286
   MetaNetX MNXR99497